Pathway: Metabolic pathways - Natronoglycomyces albus (part 6 of 6)
KEGG pathway nav01100
Organism: Natronoglycomyces albus (Prokaryotes > Bacteria > Actinomycetota > Natronoglycomyces)
Derived from the reference map by orthology, which does not show that the pathway is active here.

Further reactions:
* dGDP <=> dGMP. ATP + dGMP <=> ADP + dGDP (R02090, EC 2.7.4.8). Catalysed by guanylate kinase: gmk.
* dCDP <=> dCMP. ATP + dCMP <=> ADP + dCDP (R01665, EC 2.7.4.25). Catalysed by CMP/dCMP kinase: cmk.
* Links Enzyme N6-(lipoyl)lysine + 4-Methyl-2-oxopentanoate and [Dihydrolipoyllysine-residue (2-methylpropanoyl)transferase] S-(3-methylbutanoyl)dihydrolipoyllysine. 4-Methyl-2-oxopentanoate + Enzyme N6-(lipoyl)lysine <=> [Dihydrolipoyllysine-residue (2-methylpropanoyl)transferase] S-(3-methylbutanoyl)dihydrolipoyllysine + CO2 (R01702, EC 1.2.4.4). Catalysed by 2-oxoisovalerate dehydrogenase E1 component subunit alpha: JQS30_00410; 2-oxoisovalerate dehydrogenase E1 component subunit beta: JQS30_00405.
* GDP-mannose <=> GDP-L-gulose (R07672, EC 5.1.3.18). Catalysed by GDP-D-mannose 3', 5'-epimerase: JQS30_10440.
* GDP-L-gulose <=> GDP-L-galactose (R07673, EC 5.1.3.-). Catalysed by GDP-D-mannose 3', 5'-epimerase: JQS30_10440.
* L-Alanine <=> Pyruvate. L-Alanine + NAD+ + H2O <=> Pyruvate + Ammonia + NADH + H+ (R00396, EC 1.4.1.1). Catalysed by alanine dehydrogenase: ald (JQS30_08720).
* L-Alanine <=> D-Alanine (R00401, EC 5.1.1.1). Catalysed by alanine racemase: alr (JQS30_02360).
* L-Citrulline <=> L-Arginine. L-Arginine + H2O <=> L-Citrulline + Ammonia (R00552, EC 3.5.3.6). Catalysed by arginine deiminase: JQS30_16505.
* 4-Guanidinobutanamide <=> 4-Guanidinobutanoate. 4-Guanidinobutanamide + H2O <=> 4-Guanidinobutanoate + Ammonia (R03180, EC 3.5.1.4). Catalysed by amidase: JQS30_12975.
* Indole <=> L-Tryptophan. L-Serine + Indole <=> L-Tryptophan + H2O (R00674, EC 4.2.1.20). Catalysed by tryptophan synthase alpha chain: JQS30_10465; tryptophan synthase beta chain: trpB.
* D-Gluconic acid <=> 6-Phospho-D-gluconate. ATP + D-Gluconic acid <=> ADP + 6-Phospho-D-gluconate (R01737, EC 2.7.1.12). Catalysed by gluconokinase: JQS30_02025.
* O-Phospho-L-serine <=> L-Cysteine. O-Phospho-L-serine + Hydrogen sulfide <=> L-Cysteine + Orthophosphate (R07274, EC 2.5.1.47). Catalysed by cysteine synthase: JQS30_03960, JQS30_13910.
* Thymine <=> Thymidine. Thymidine + Orthophosphate <=> Thymine + 2-Deoxy-D-ribose 1-phosphate (R01570, EC 2.4.2.4). Catalysed by thymidine phosphorylase: JQS30_02580.
* Thymidine <=> dTMP. ATP + Thymidine <=> ADP + dTMP (R01567, EC 2.7.1.21). Catalysed by thymidine kinase: JQS30_07750.
* dTTP <=> dTMP. dTTP + H2O <=> dTMP + Diphosphate (R11323, EC 3.6.1.-). Catalysed by nucleoside triphosphate pyrophosphatase: maf.
* Thymidine <=> dTMP. dTMP + H2O <=> Thymidine + Orthophosphate (R01569, EC 3.1.3.5). Catalysed by 5'-nucleotidase: JQS30_08160; 5'-nucleotidase: JQS30_13535.
* 7,8-Diaminononanoate <=> 8-Amino-7-(carboxyamino)nonanoate. 7,8-Diaminononanoate + CO2 <=> 8-Amino-7-(carboxyamino)nonanoate (R12933, EC 6.3.3.3). Catalysed by dethiobiotin synthetase: bioD.
* 3-Oxopimeloyl-CoA <=> Glutaryl-CoA. 3-Oxopimeloyl-CoA + CoA <=> Glutaryl-CoA + Acetyl-CoA (R05586, EC 2.3.1.16). Catalysed by acetyl-CoA acyltransferase: JQS30_00165, JQS30_05700.
* Biotin <=> Biotinyl-5'-AMP. ATP + Biotin <=> Diphosphate + Biotinyl-5'-AMP (R01074, EC 6.3.4.15). Catalysed by BirA family transcriptional regulator, biotin operon repressor / biotin---[acetyl-CoA-carboxylase] ligase: JQS30_03090.
* Biotinyl-5'-AMP <=> Holo-[carboxylase]. Biotinyl-5'-AMP + Apo-[carboxylase] <=> AMP + Holo-[carboxylase] (R05145, EC 6.3.4.15). Catalysed by BirA family transcriptional regulator, biotin operon repressor / biotin---[acetyl-CoA-carboxylase] ligase: JQS30_03090.
* HCO3- <=> CO2. HCO3- + H+ <=> CO2 + H2O (R10092, EC 4.2.1.1). Catalysed by carbonic anhydrase: JQS30_11070.
* Starch <=> Dextrin. Starch <=> Dextrin + Maltose (R02112, EC 3.2.1.1). Catalysed by alpha-amylase: JQS30_10395.
* Maltodextrin <=> Maltose. Maltodextrin + H2O <=> Maltose (R11262, EC 3.2.1.1). Catalysed by alpha-amylase: JQS30_10395.
* Maltose <=> D-Glucose. Maltose + H2O <=> 2 D-Glucose (R00028, EC 3.2.1.20). Catalysed by alpha-glucosidase: JQS30_10720.
* Tetrahydrobiopterin <=> 4a-Hydroxytetrahydrobiopterin. L-Phenylalanine + Tetrahydrobiopterin + Oxygen <=> L-Tyrosine + 4a-Hydroxytetrahydrobiopterin (R07211, EC 1.14.16.1). Catalysed by phenylalanine-4-hydroxylase: JQS30_12910.
* 4a-Hydroxytetrahydrobiopterin <=> Dihydrobiopterin. 4a-Hydroxytetrahydrobiopterin <=> Dihydrobiopterin + H2O (R04734, EC 4.2.1.96). Catalysed by 4a-hydroxytetrahydrobiopterin dehydratase: JQS30_01490, JQS30_11065, JQS30_12715, JQS30_12725.
* Naringenin <=> Naringenin 7-O-beta-D-glucoside. Naringenin 7-O-beta-D-glucoside + H2O <=> Naringenin + beta-D-Glucose (R13081, EC 3.2.1.21). Catalysed by beta-glucosidase: JQS30_11295.
* Ectoine <=> 5-Hydroxyectoine. Ectoine + 2-Oxoglutarate + Oxygen <=> 5-Hydroxyectoine + Succinate + CO2 (R08050, EC 1.14.11.55). Catalysed by ectoine hydroxylase: thpD (JQS30_12445), thpD (JQS30_12450).
* (S)-4-Hydroxymandelonitrile <=> Dhurrin. Dhurrin + H2O <=> (S)-4-Hydroxymandelonitrile + beta-D-Glucose (R10035, EC 3.2.1.21). Catalysed by beta-glucosidase: JQS30_11295.
* Reduced FMN <=> Prenylated FMNH2. Dimethylallyl phosphate + Reduced FMN <=> Prenylated FMNH2 + Orthophosphate (R11225, EC 2.5.1.129). Catalysed by flavin prenyltransferase: JQS30_02510.
* 5-Oxoproline <=> L-Glutamate. ATP + 5-Oxoproline + 2 H2O <=> ADP + Orthophosphate + L-Glutamate (R00251, EC 3.5.2.9). Catalysed by 5-oxoprolinase (ATP-hydrolysing) subunit A: JQS30_00960.
* Propanoate <=> Propanoyl-CoA. ATP + Propanoate + CoA <=> AMP + Diphosphate + Propanoyl-CoA (R00925, EC 6.2.1.1). Catalysed by acetyl-CoA synthetase: acs.
* Propanoate <=> Propanoyl phosphate. ATP + Propanoate <=> ADP + Propanoyl phosphate (R01353, EC 2.7.2.1). Catalysed by acetate kinase: JQS30_09565.
* D-Tagatose 6-phosphate <=> D-Tagatose 1,6-bisphosphate. D-Tagatose 6-phosphate + ATP <=> D-Tagatose 1,6-bisphosphate + ADP (R03236, EC 2.7.1.11). Catalysed by ATP-dependent phosphofructokinase / diphosphate-dependent phosphofructokinase: JQS30_05330.
* 4-Aminobutyraldehyde <=> 4-Aminobutanoate. 4-Aminobutyraldehyde + NADP+ + H2O <=> 4-Aminobutanoate + NADPH + H+ (R01986, EC 1.2.1.3). Catalysed by aldehyde dehydrogenase (NAD+): JQS30_02110, JQS30_16050.
* 4-Aminobutyraldehyde <=> 4-Aminobutanoate. 4-Aminobutyraldehyde + NAD+ + H2O <=> 4-Aminobutanoate + NADH + H+ (R02549, EC 1.2.1.3). Catalysed by aldehyde dehydrogenase (NAD+): JQS30_02110, JQS30_16050.
* Putrescine <=> N-Acetylputrescine. Acetyl-CoA + Putrescine <=> CoA + N-Acetylputrescine (R01154, EC 2.3.1.57). Catalysed by diamine N-acetyltransferase: JQS30_15940.
* L-Glutamate 5-semialdehyde <=> L-Glutamate. L-Glutamate 5-semialdehyde + NAD+ + H2O <=> L-Glutamate + NADH + H+ (R00245, EC 1.2.1.88). Catalysed by 1-pyrroline-5-carboxylate dehydrogenase: pruA.
* 3'-Phosphoadenylyl sulfate <=> Adenylyl sulfate. 3'-Phosphoadenylyl sulfate + H2O <=> Adenylyl sulfate + Orthophosphate (R00508, EC 3.1.3.7). Catalysed by 3'(2'), 5'-bisphosphate nucleotidase: JQS30_04305.
* sn-Glycerol 3-phosphate <=> Glycerol. sn-Glycerol 3-phosphate + H2O <=> Glycerol + Orthophosphate (R00841, EC 3.1.3.21). Catalysed by glycerol-1-phosphatase: JQS30_08820.
* sn-Glycerol 3-phosphate <=> Glycerone phosphate. sn-Glycerol 3-phosphate + NAD+ <=> Glycerone phosphate + NADH + H+ (R00842, EC 1.1.1.94). Catalysed by glycerol-3-phosphate dehydrogenase (NAD(P)+): JQS30_04115.
* sn-Glycerol 3-phosphate <=> Glycerone phosphate. sn-Glycerol 3-phosphate + NADP+ <=> Glycerone phosphate + NADPH + H+ (R00844, EC 1.1.1.94). Catalysed by glycerol-3-phosphate dehydrogenase (NAD(P)+): JQS30_04115.
* sn-Glycerol 3-phosphate <=> Glycerol. ATP + Glycerol <=> ADP + sn-Glycerol 3-phosphate (R00847, EC 2.7.1.30). Catalysed by glycerol kinase: glpK (JQS30_11530).
* sn-Glycerol 3-phosphate <=> Glycerone phosphate. sn-Glycerol 3-phosphate + FAD <=> Glycerone phosphate + FADH2 (R00848, EC 1.1.5.3). Catalysed by glycerol-3-phosphate dehydrogenase: JQS30_01590.
* 1,2-Diacyl-sn-glycerol <=> Phosphatidate. ATP + 1,2-Diacyl-sn-glycerol <=> ADP + Phosphatidate (R02240, EC 2.7.1.107). Catalysed by diacylglycerol kinase (ATP): JQS30_01810.
* N-Acetyl-D-glucosamine 6-phosphate <=> D-Glucosamine 6-phosphate. N-Acetyl-D-glucosamine 6-phosphate + H2O <=> D-Glucosamine 6-phosphate + Acetate (R02059, EC 3.5.1.25). Catalysed by N-acetylglucosamine-6-phosphate deacetylase: nagA (JQS30_01625).
* N-Acetyl-D-glucosamine 6-phosphate <=> N-Acetylmuramic acid 6-phosphate. (R)-Lactate + N-Acetyl-D-glucosamine 6-phosphate <=> N-Acetylmuramic acid 6-phosphate + H2O (R08555, EC 4.2.1.126). Catalysed by N-acetylmuramic acid 6-phosphate etherase: murQ (JQS30_11225).
* Globotriaosylceramide <=> Globoside. H2O + Globoside <=> N-Acetyl-D-galactosamine + Globotriaosylceramide (R05963, EC 3.2.1.52). Catalysed by hexosaminidase: JQS30_00990.
* GM3 <=> GM2. GM2 + H2O <=> GM3 + N-Acetyl-D-galactosamine (R06004, EC 3.2.1.52). Catalysed by hexosaminidase: JQS30_00990.
* CDP-diacylglycerol <=> Phosphatidylglycerophosphate. CDP-diacylglycerol + sn-Glycerol 3-phosphate <=> CMP + Phosphatidylglycerophosphate (R01801, EC 2.7.8.5). Catalysed by CDP-diacylglycerol---glycerol-3-phosphate 3-phosphatidyltransferase: pgsA (JQS30_10880).
* CDP-diacylglycerol + Phosphatidylglycerol <=> Cardiolipin. Phosphatidylglycerol + CDP-diacylglycerol <=> Cardiolipin + CMP (R02030, EC 2.7.8.41). Catalysed by cardiolipin synthase (CMP-forming): JQS30_08105.
* D-Glucose 6-phosphate <=> D-Glucose. ATP + D-Glucose <=> ADP + D-Glucose 6-phosphate (R00299, EC 2.7.1.2). Catalysed by glucokinase: JQS30_05170.
* D-Glucose 6-phosphate <=> D-Fructose 6-phosphate (R00771, EC 5.3.1.9). Catalysed by glucose-6-phosphate isomerase: JQS30_08490; glucose/mannose-6-phosphate isomerase: JQS30_02935.
* D-Glucose 6-phosphate <=> 1D-myo-Inositol 3-phosphate (R07324, EC 5.5.1.4). Catalysed by myo-inositol-1-phosphate synthase: JQS30_16665.
* Lactosylceramide sulfate <=> Gangliotriaosylceramide-II3 sulfate. Gangliotriaosylceramide-II3 sulfate + H2O <=> Lactosylceramide sulfate + N-Acetyl-D-galactosamine (R12963, EC 3.2.1.52). Catalysed by hexosaminidase: JQS30_00990.
* Glutathione <=> Cys-Gly. Glutathione + H2O <=> Cys-Gly + L-Glutamate (R00494, EC 3.4.19.13). Catalysed by gamma-glutamyltranspeptidase / glutathione hydrolase: JQS30_11025.
* Cys-Gly <=> Glycine + L-Cysteine. Cys-Gly + H2O <=> L-Cysteine + Glycine (R00899, EC 3.4.11.1, 3.4.11.2). Catalysed by leucyl aminopeptidase: JQS30_05445; aminopeptidase N: pepN (JQS30_05040).
* Glutathione <=> (5-L-Glutamyl)-L-amino acid. Glutathione + L-Amino acid <=> Cys-Gly + (5-L-Glutamyl)-L-amino acid (R01262, EC 2.3.2.2). Catalysed by gamma-glutamyltranspeptidase / glutathione hydrolase: JQS30_11025.
* Glutathione <=> R-S-Glutathione. RX + Glutathione <=> Halide + R-S-Glutathione (R03522, EC 2.5.1.18). Catalysed by glutathione S-transferase: JQS30_07045.
* R-S-Glutathione <=> R-S-Cysteinylglycine. R-S-Glutathione + H2O <=> R-S-Cysteinylglycine + L-Glutamate (R03916, EC 2.3.2.2). Catalysed by gamma-glutamyltranspeptidase / glutathione hydrolase: JQS30_11025.
* R-S-Cysteinylglycine <=> S-Substituted L-cysteine. R-S-Cysteinylglycine + H2O <=> S-Substituted L-cysteine + Glycine (R04951, EC 3.4.11.1, 3.4.11.2). Catalysed by leucyl aminopeptidase: JQS30_05445; aminopeptidase N: pepN.
* 4-Hydroxy-2-oxoglutarate <=> Glyoxylate. 4-Hydroxy-2-oxoglutarate <=> Pyruvate + Glyoxylate (R00470, EC 4.1.3.42). Catalysed by 2-dehydro-3-deoxyphosphogluconate aldolase / (4S)-4-hydroxy-2-oxoglutarate aldolase: JQS30_09515.
* ITP <=> IMP. ITP + H2O <=> IMP + Diphosphate (R00720, EC 3.6.1.66). Catalysed by XTP/dITP diphosphohydrolase: rdgB.
* ITP <=> IDP. ATP + IDP <=> ADP + ITP (R00722, EC 2.7.4.6). Catalysed by nucleoside-diphosphate kinase: ndk.
* Dolichyl phosphate D-mannose <=> GDP-mannose + Dolichyl phosphate. GDP-mannose + Dolichyl phosphate <=> GDP + Dolichyl phosphate D-mannose (R01009, EC 2.4.1.83). Catalysed by dolichol-phosphate mannosyltransferase: JQS30_07735.
* Cob(I)alamin <=> Cobamide coenzyme. ATP + Cob(I)alamin <=> Triphosphate + Cobamide coenzyme (R01492, EC 2.5.1.17). Catalysed by cob(I)alamin adenosyltransferase: JQS30_14510.
* Deoxycytidine <=> dCMP. dCMP + H2O <=> Deoxycytidine + Orthophosphate (R01664, EC 3.1.3.5). Catalysed by 5'-nucleotidase: JQS30_08160; 5'-nucleotidase: JQS30_13535.
* Pyridoxal <=> Pyridoxine. Pyridoxine + NADP+ <=> Pyridoxal + NADPH + H+ (R01708, EC 1.1.1.65). Catalysed by pyridoxine 4-dehydrogenase: JQS30_10790.
* (R)-S-Lactoylglutathione <=> (R)-Lactate. (R)-S-Lactoylglutathione + H2O <=> Glutathione + (R)-Lactate (R01736, EC 3.1.2.6). Catalysed by hydroxyacylglutathione hydrolase: JQS30_09210.
* O-Acetyl-L-homoserine <=> L-Homocysteine. O-Acetyl-L-homoserine + Thiosulfate + Thioredoxin + H+ <=> L-Homocysteine + Sulfite + Thioredoxin disulfide + Acetate (R02026). Catalysed by cystathionine gamma-synthase: JQS30_12980.
* Imidazole-4-acetaldehyde <=> Imidazole-4-acetate. Imidazole-4-acetaldehyde + NAD+ + H2O <=> Imidazole-4-acetate + NADH + H+ (R04065, EC 1.2.1.3). Catalysed by aldehyde dehydrogenase (NAD+): JQS30_02110, JQS30_16050.
* Mannitol <=> D-Mannitol 1-phosphate. D-Mannitol 1-phosphate + H2O <=> Mannitol + Orthophosphate (R02167, EC 3.1.3.22). Catalysed by mannitol-1-/sugar-/sorbitol-6-phosphatase: JQS30_13510.
* Nicotinamide-beta-riboside <=> Nicotinamide. Nicotinamide-beta-riboside + Orthophosphate <=> Nicotinamide + alpha-D-Ribose 1-phosphate (R02294, EC 2.4.2.1). Catalysed by purine-nucleoside phosphorylase: deoD.
* Nicotinamide-beta-riboside <=> Nicotinamide D-ribonucleotide. Nicotinamide D-ribonucleotide + H2O <=> Nicotinamide-beta-riboside + Orthophosphate (R02323, EC 3.1.3.5). Catalysed by 5'-nucleotidase: JQS30_08160; 5'-nucleotidase: JQS30_13535.
* Nicotinamide D-ribonucleotide <=> NAD+. NAD+ + H2O <=> AMP + Nicotinamide D-ribonucleotide (R00103, EC 3.6.1.22). Catalysed by NAD+ diphosphatase: nudC.
* Nicotinamide D-ribonucleotide <=> NAD+. ATP + Nicotinamide D-ribonucleotide <=> Diphosphate + NAD+ (R00137, EC 2.7.7.18). Catalysed by nicotinate-nucleotide adenylyltransferase: JQS30_11930.
* Deoxycytidine <=> Deoxyuridine. Deoxycytidine + H2O <=> Deoxyuridine + Ammonia (R02485, EC 3.5.4.5). Catalysed by cytidine deaminase: JQS30_02575.
* Deoxyuridine <=> dUMP. ATP + Deoxyuridine <=> ADP + dUMP (R02099, EC 2.7.1.21). Catalysed by thymidine kinase: JQS30_07750.
* Deoxyuridine <=> dUMP. dUMP + H2O <=> Deoxyuridine + Orthophosphate (R02102, EC 3.1.3.5). Catalysed by 5'-nucleotidase: JQS30_08160; 5'-nucleotidase: JQS30_13535.
* Deoxyuridine <=> Uracil. Deoxyuridine + Orthophosphate <=> Uracil + 2-Deoxy-D-ribose 1-phosphate (R02484, EC 2.4.2.4, 2.4.2.1). Catalysed by thymidine phosphorylase: JQS30_02580; purine-nucleoside phosphorylase: deoD.
* beta-D-Fructose 6-phosphate <=> alpha-D-Glucose 6-phosphate. alpha-D-Glucose 6-phosphate <=> beta-D-Fructose 6-phosphate (R02740, EC 5.3.1.9). Catalysed by glucose-6-phosphate isomerase: JQS30_08490; glucose/mannose-6-phosphate isomerase: JQS30_02935.
* 2-Deoxy-D-ribose 5-phosphate <=> D-Glyceraldehyde 3-phosphate. 2-Deoxy-D-ribose 5-phosphate <=> D-Glyceraldehyde 3-phosphate + Acetaldehyde (R01066, EC 4.1.2.4). Catalysed by deoxyribose-phosphate aldolase: deoC (JQS30_02115).
* 3-Oxoacyl-[acyl-carrier protein] <=> (3R)-3-Hydroxyacyl-[acyl-carrier protein]. (3R)-3-Hydroxyacyl-[acyl-carrier protein] + NADP+ <=> 3-Oxoacyl-[acyl-carrier protein] + NADPH + H+ (R02767, EC 1.1.1.100). Catalysed by 3-oxoacyl-[acyl-carrier protein] reductase: JQS30_08990, JQS30_12505, JQS30_13810, JQS30_15070.
* UDP-N-acetylmuramoyl-L-alanine <=> UDP-N-acetylmuramoyl-L-alanyl-D-glutamate. ATP + UDP-N-acetylmuramoyl-L-alanine + D-Glutamate <=> ADP + Orthophosphate + UDP-N-acetylmuramoyl-L-alanyl-D-glutamate (R02783, EC 6.3.2.9). Catalysed by UDP-N-acetylmuramoylalanine--D-glutamate ligase: murD (JQS30_10635).
* UDP-N-acetylmuramoyl-L-alanyl-gamma-D-glutamyl-L-lysine <=> UDPMurNAc(oyl-L-Ala-D-gamma-Glu-L-Lys-D-Ala-D-Ala). ATP + UDP-N-acetylmuramoyl-L-alanyl-gamma-D-glutamyl-L-lysine + D-Alanyl-D-alanine <=> ADP + Orthophosphate + UDPMurNAc(oyl-L-Ala-D-gamma-Glu-L-Lys-D-Ala-D-Ala) (R04573, EC 6.3.2.10). Catalysed by UDP-N-acetylmuramoyl-tripeptide--D-alanyl-D-alanine ligase: JQS30_10645.
* UDPMurNAc(oyl-L-Ala-D-gamma-Glu-L-Lys-D-Ala-D-Ala) <=> MurAc(oyl-L-Ala-D-gamma-Glu-L-Lys-D-Ala-D-Ala)-diphospho-undecaprenol. UDPMurNAc(oyl-L-Ala-D-gamma-Glu-L-Lys-D-Ala-D-Ala) + di-trans,poly-cis-Undecaprenyl phosphate <=> UMP + MurAc(oyl-L-Ala-D-gamma-Glu-L-Lys-D-Ala-D-Ala)-diphospho-undecaprenol (R05629, EC 2.7.8.13). Catalysed by phospho-N-acetylmuramoyl-pentapeptide-transferase: JQS30_10640.
* MurAc(oyl-L-Ala-D-gamma-Glu-L-Lys-D-Ala-D-Ala)-diphospho-undecaprenol <=> Undecaprenyl-diphospho-N-acetylmuramoyl-(N-acetylglucosamine)-L-alanyl-gamma-D-glutamyl-L-lysyl-D-alanyl-D-alanine. MurAc(oyl-L-Ala-D-gamma-Glu-L-Lys-D-Ala-D-Ala)-diphospho-undecaprenol + UDP-N-acetyl-alpha-D-glucosamine <=> Undecaprenyl-diphospho-N-acetylmuramoyl-(N-acetylglucosamine)-L-alanyl-gamma-D-glutamyl-L-lysyl-D-alanyl-D-alanine + UDP (R05662, EC 2.4.1.227). Catalysed by UDP-N-acetylglucosamine--N-acetylmuramyl-(pentapeptide) pyrophosphoryl-undecaprenol N-acetylglucosamine transferase: JQS30_10625.
* Undecaprenyl-diphospho-N-acetylmuramoyl-(N-acetylglucosamine)-L-alanyl-gamma-D-glutamyl-L-lysyl-D-alanyl-D-alanine <=> Undecaprenyl-diphospho-N-acetylmuramoyl-(N-acetylglucosamine)-L-alanyl-D-isoglutaminyl-L-lysyl-D-alanyl-D-alanine. ATP + Undecaprenyl-diphospho-N-acetylmuramoyl-(N-acetylglucosamine)-L-alanyl-gamma-D-glutamyl-L-lysyl-D-alanyl-D-alanine + Ammonia <=> ADP + Orthophosphate + Undecaprenyl-diphospho-N-acetylmuramoyl-(N-acetylglucosamine)-L-alanyl-D-isoglutaminyl-L-lysyl-D-alanyl-D-alanine (R05030, EC 6.3.5.13). Catalysed by lipid II isoglutaminyl synthase (glutamine-hydrolysing): JQS30_08710; lipid II isoglutaminyl synthase (glutamine-hydrolysing): JQS30_08705.
* XTP <=> Xanthosine 5'-phosphate. XTP + H2O <=> Xanthosine 5'-phosphate + Diphosphate (R02720, EC 3.6.1.66). Catalysed by XTP/dITP diphosphohydrolase: rdgB.
* Pantetheine <=> Pantetheine 4'-phosphate. ATP + Pantetheine <=> ADP + Pantetheine 4'-phosphate (R02971, EC 2.7.1.33). Catalysed by type III pantothenate kinase: JQS30_15450.
* UDP-N-acetylmuramoyl-L-alanine <=> UDP-N-acetylmuramate. ATP + UDP-N-acetylmuramate + L-Alanine <=> ADP + Orthophosphate + UDP-N-acetylmuramoyl-L-alanine (R03193, EC 6.3.2.8). Catalysed by UDP-N-acetylmuramate--alanine ligase: murC (JQS30_10620).
* O-Acetyl-L-homoserine <=> L-Cystathionine. O-Acetyl-L-homoserine + L-Cysteine <=> L-Cystathionine + Acetate (R03217, EC 2.5.1.48). Catalysed by cystathionine gamma-synthase: JQS30_12980.
* 4-Trimethylammoniobutanal <=> 4-Trimethylammoniobutanoate. 4-Trimethylammoniobutanal + NAD+ + H2O <=> 4-Trimethylammoniobutanoate + NADH + H+ (R03283, EC 1.2.1.3). Catalysed by aldehyde dehydrogenase (NAD+): JQS30_02110, JQS30_16050.
* Carbamate <=> Carbamoyl phosphate. ATP + Carbamate <=> ADP + Carbamoyl phosphate (R01395, EC 6.3.5.5). Catalysed by carbamoyl-phosphate synthase large subunit: carB; carbamoyl-phosphate synthase small subunit: carA.
* D-Allose 6-phosphate <=> D-Allulose 6-phosphate (R09030, EC 5.3.1.6). Catalysed by ribose 5-phosphate isomerase B: JQS30_05050.
* L-Selenocysteine <=> L-Alanine + Hydrogen selenide. L-Selenocysteine + Reduced acceptor <=> Hydrogen selenide + L-Alanine + Acceptor (R03599, EC 4.4.1.16). Catalysed by cysteine desulfurase / selenocysteine lyase: JQS30_08440.
* Phylloquinone <=> Phylloquinol. Phylloquinone + NADH + H+ <=> Phylloquinol + NAD+ (R03816, EC 1.6.5.2). Catalysed by NAD(P)H dehydrogenase (quinone): JQS30_00360; NAD(P)H dehydrogenase (quinone): wrbA.
* Glutaminyl-tRNA <=> L-Glutamyl-tRNA(Gln). Glutaminyl-tRNA + L-Glutamate + Orthophosphate + ADP <=> L-Glutamyl-tRNA(Gln) + L-Glutamine + ATP + H2O (R03905, EC 6.3.5.7). Catalysed by aspartyl-tRNA(Asn)/glutamyl-tRNA(Gln) amidotransferase subunit A: gatA (JQS30_06530); aspartyl-tRNA(Asn)/glutamyl-tRNA(Gln) amidotransferase subunit B: gatB (JQS30_06535); aspartyl-tRNA(Asn)/glutamyl-tRNA(Gln) amidotransferase subunit C: gatC (JQS30_06525).
* 3-Hydroxyisovaleryl-CoA <=> 3-Methylcrotonyl-CoA. 3-Hydroxyisovaleryl-CoA <=> 3-Methylcrotonyl-CoA + H2O (R04137, EC 4.2.1.17). Catalysed by enoyl-CoA hydratase: JQS30_01470.
* Globoside <=> alpha-D-Galactosyl-(1->4)-beta-D-galactosyl-(1->4)-beta-D-glucosyl-(1<->1)-ceramide. alpha-D-Galactosyl-(1->4)-beta-D-galactosyl-(1->4)-beta-D-glucosyl-(1<->1)-ceramide + N-Acetyl-D-galactosamine <=> Globoside + H2O (R04184, EC 3.2.1.52). Catalysed by hexosaminidase: JQS30_00990.
* (2S,3S)-3-Hydroxy-2-methylbutanoyl-CoA <=> 2-Methylbut-2-enoyl-CoA. (2S,3S)-3-Hydroxy-2-methylbutanoyl-CoA <=> 2-Methylbut-2-enoyl-CoA + H2O (R04204, EC 4.2.1.17). Catalysed by enoyl-CoA hydratase: JQS30_01470.
* 2-Methylbut-2-enoyl-CoA <=> (S)-2-Methylbutanoyl-CoA. (S)-2-Methylbutanoyl-CoA + Acceptor <=> 2-Methylbut-2-enoyl-CoA + Reduced acceptor (R03172, EC 1.3.8.5, 1.3.8.7). Catalysed by acyl-CoA dehydrogenase: JQS30_08345; short-chain 2-methylacyl-CoA dehydrogenase: JQS30_00695.
* N-Acetyl-D-galactosaminyl-(N-acetylneuraminyl)-D-galactosyl-D-glucosylceramide <=> GM3. N-Acetyl-D-galactosaminyl-(N-acetylneuraminyl)-D-galactosyl-D-glucosylceramide + H2O <=> GM3 + N-Acetyl-D-galactosamine (R04586, EC 3.2.1.52). Catalysed by hexosaminidase: JQS30_00990.
* Phenylpropanoate <=> cis-3-(Carboxy-ethyl)-3,5-cyclo-hexadiene-1,2-diol. Phenylpropanoate + Oxygen + NADH + H+ <=> cis-3-(Carboxy-ethyl)-3,5-cyclo-hexadiene-1,2-diol + NAD+ (R06782, EC 1.14.12.19). Catalysed by 3-phenylpropionate/trans-cinnamate dioxygenase ferredoxin component: JQS30_08450.
* 5-Hydroxyindoleacetaldehyde <=> 5-Hydroxyindoleacetate. 5-Hydroxyindoleacetaldehyde + NAD+ + H2O <=> 5-Hydroxyindoleacetate + H+ + NADH (R04903, EC 1.2.1.3). Catalysed by aldehyde dehydrogenase (NAD+): JQS30_02110, JQS30_16050.
* L-Selenocysteine <=> L-Selenocystathionine. O-Phosphorylhomoserine + L-Selenocysteine <=> L-Selenocystathionine + Orthophosphate (R04944, EC 2.5.1.48). Catalysed by cystathionine gamma-synthase: JQS30_12980.
* L-Selenocystathionine <=> Selenohomocysteine. L-Selenocystathionine + H2O <=> Selenohomocysteine + Ammonia + Pyruvate (R04941, EC 4.4.1.13). Catalysed by cysteine-S-conjugate beta-lyase: JQS30_14180.
* Selenohomocysteine <=> L-Selenomethionine. Selenohomocysteine + 5-Methyltetrahydropteroyltri-L-glutamate <=> L-Selenomethionine + Tetrahydropteroyltri-L-glutamate (R09365, EC 2.1.1.13, 2.1.1.14). Catalysed by 5-methyltetrahydrofolate--homocysteine methyltransferase: metH; 5-methyltetrahydropteroyltriglutamate--homocysteine methyltransferase: metE.
* L-Selenomethionine <=> Methaneselenol. L-Selenomethionine + H2O <=> Methaneselenol + Ammonia + 2-Oxobutanoate (R04770, EC 4.4.1.11). Catalysed by methionine-gamma-lyase: JQS30_00305.
* L-Selenomethionine <=> Selenomethionyl-tRNA(Met). ATP + L-Selenomethionine + tRNA(Met) <=> AMP + Diphosphate + Selenomethionyl-tRNA(Met) (R04773, EC 6.1.1.10). Catalysed by methionyl-tRNA synthetase: JQS30_08315, JQS30_14110.
* L-Selenocysteine <=> L-Selenocystathionine. O-Succinyl-L-homoserine + L-Selenocysteine <=> L-Selenocystathionine + Succinate (R04946, EC 2.5.1.48). Catalysed by cystathionine gamma-synthase: JQS30_12980.
* GA2 <=> Lactosylceramide. GA2 + H2O <=> Lactosylceramide + N-Acetyl-D-galactosamine (R03492, EC 3.2.1.52). Catalysed by hexosaminidase: JQS30_00990.
* trans-3-Chloroacrylic acid <=> trans-3-Chloroallyl aldehyde. trans-3-Chloroallyl aldehyde + H2O <=> trans-3-Chloroacrylic acid + 2 H+ (R05237, EC 1.2.1.3). Catalysed by aldehyde dehydrogenase (NAD+): JQS30_02110, JQS30_16050.
* cis-3-Chloroacrylic acid <=> cis-3-Chloroallyl aldehyde. cis-3-Chloroallyl aldehyde + H2O <=> cis-3-Chloroacrylic acid + 2 H+ (R05238, EC 1.2.1.3). Catalysed by aldehyde dehydrogenase (NAD+): JQS30_02110, JQS30_16050.
* Chloroacetic acid <=> Chloroacetaldehyde. Chloroacetaldehyde + NAD+ + H2O <=> Chloroacetic acid + NADH + H+ (R05286, EC 1.2.1.3). Catalysed by aldehyde dehydrogenase (NAD+): JQS30_02110, JQS30_16050.
* Adipate semialdehyde <=> Adipate. Adipate semialdehyde + NADP+ + H2O <=> Adipate + NADPH + H+ (R05099, EC 1.2.1.4). Catalysed by NADP-dependent aldehyde dehydrogenase: JQS30_15595.
* L-Allothreonine <=> Glycine. L-Allothreonine <=> Glycine + Acetaldehyde (R06171, EC 4.1.2.48). Catalysed by threonine aldolase: JQS30_06580.
* Linamarin <=> Acetone cyanohydrin. Linamarin + H2O <=> Acetone cyanohydrin + beta-D-Glucose (R10040, EC 3.2.1.21). Catalysed by beta-glucosidase: JQS30_11295.
* (S)-2-Aminobutanoate <=> 2-Oxobutanoate. (S)-2-Aminobutanoate + 2-Oxoglutarate <=> 2-Oxobutanoate + L-Glutamate (R10991, EC 2.6.1.42). Catalysed by branched-chain amino acid aminotransferase: JQS30_08670.
* Daidzin <=> Daidzein. Daidzin + H2O <=> Daidzein + beta-D-Glucose (R13051, EC 3.2.1.21). Catalysed by beta-glucosidase: JQS30_11295.
* Acyl-[acyl-carrier protein] + Malonyl-[acyl-carrier protein] <=> 3-Oxoacyl-[acyl-carrier protein] + CO2 + Acyl-carrier protein (R02768, EC 2.3.1.179). Catalysed by 3-oxoacyl-[acyl-carrier-protein] synthase II: JQS30_06215, JQS30_10385.

Other genes on the map:
* JQS30_12050: acyl-CoA desaturase [K00507; EC 1.14.19.1]
* atpB (JQS30_04410): F0F1 ATP synthase subunit A [K02108]
* JQS30_04420: F0F1 ATP synthase subunit B [K02109]
* JQS30_04415: F0F1 ATP synthase subunit C [K02110]
* JQS30_04430: F0F1 ATP synthase subunit alpha [K02111; EC 7.1.2.2, 7.2.2.1]
* atpD (JQS30_04440): F0F1 ATP synthase subunit beta [K02112; EC 7.1.2.2, 7.2.2.1]
* JQS30_04425: F0F1 ATP synthase subunit delta [K02113]
* JQS30_14500: F0F1 ATP synthase subunit epsilon [K02114]
* JQS30_04435: F0F1 ATP synthase subunit gamma [K02115]
* ctaD (JQS30_02895): cytochrome c oxidase subunit I [K02274; EC 7.1.1.9]
* coxB (JQS30_05870): cytochrome c oxidase subunit II [K02275; EC 7.1.1.9]
* JQS30_06645: heme-copper oxidase subunit III [K02276; EC 7.1.1.9]
* JQS30_14175: hypothetical protein [K02277; EC 7.1.1.9]
* JQS30_08685: penicillin-binding protein 2 [K03587; EC 3.4.16.4]
* JQS30_03215: NAD(P)/FAD-dependent oxidoreductase [K03885; EC 1.6.5.9]
* JQS30_06500: FAD-dependent oxidoreductase [K03885; EC 1.6.5.9]
* JQS30_06650: c-type cytochrome [K03889; EC 7.1.1.8]
* JQS30_06655: Rieske (2Fe-2S) protein [K03890; EC 7.1.1.8]
* JQS30_06660: ubiquinol-cytochrome c reductase cytochrome b subunit [K03891; EC 7.1.1.8]
* JQS30_01680: hypothetical protein [K05364]
* JQS30_01685: hypothetical protein [K05364]
* dacB (JQS30_10330): D-alanyl-D-alanine carboxypeptidase/D-alanyl-D-alanine-endopeptidase [K07259; EC 3.4.16.4, 3.4.21.-]
* dacB (JQS30_15035): D-alanyl-D-alanine carboxypeptidase/D-alanyl-D-alanine-endopeptidase [K07259; EC 3.4.16.4, 3.4.21.-]
* JQS30_07125: hypothetical protein [K19200]
* JQS30_05875: cytochrome c oxidase subunit 4 [K27109; EC 7.1.1.9]

Modules complete in this genome:
* Valine/isoleucine biosynthesis, pyruvate => valine / 2-oxobutanoate => isoleucine (M00019)
* Cysteine biosynthesis, serine => cysteine (M00021)
* Tryptophan biosynthesis, chorismate => tryptophan (M00023)
* Histidine biosynthesis, PRPP => histidine (M00026)
* Ornithine biosynthesis, glutamate => ornithine (M00028)
* Methionine degradation (M00035)
* De novo purine biosynthesis, PRPP + glutamine => IMP (M00048)
* Adenine ribonucleotide biosynthesis, IMP => ADP,ATP (M00049)
* Guanine ribonucleotide biosynthesis, IMP => GDP,GTP (M00050)
* Pyrimidine ribonucleotide biosynthesis, UMP => UDP/UTP,CDP/CTP (M00052)
* Ectoine biosynthesis, aspartate => ectoine (M00033)
* Deoxyribonucleotide biosynthesis, ADP/GDP/CDP/UDP => dATP/dGTP/dCTP/dUTP (M00053)
* beta-Oxidation, acyl-CoA synthesis (M00086)
* NADH:quinone oxidoreductase, prokaryotes (M00144)
* Citrate cycle, first carbon oxidation, oxaloacetate => 2-oxoglutarate (M00010)
* Citrate cycle, second carbon oxidation, 2-oxoglutarate => oxaloacetate (M00011)
* Glyoxylate cycle (M00012)
* Glycolysis, core module involving three-carbon compounds (M00002)
* Pentose phosphate pathway (Pentose phosphate cycle) (M00004)
* PRPP biosynthesis, ribose-5P => PRPP (M00005)
* Pentose phosphate pathway, oxidative phase, glucose-6P => ribulose-5P (M00006)
* Glycolysis (Embden-Meyerhof pathway), glucose => pyruvate (M00001)
* NAD biosynthesis, aspartate => quinolinate => NAD (M00115)
* Pentose phosphate pathway, non-oxidative phase, fructose-6P => ribose-5P (M00007)
* Citrate cycle (TCA cycle, Krebs cycle) (M00009)
* Lysine biosynthesis, succinyl-DAP pathway, aspartate => lysine (M00016)
* Threonine biosynthesis, aspartate => homoserine => threonine (M00018)
* Coenzyme A biosynthesis, pantothenate => CoA (M00120)
* Biotin biosynthesis, pimeloyl-ACP/CoA => biotin (M00123)
* Propanoyl-CoA metabolism, propanoyl-CoA => succinyl-CoA (M00741)
* Cytochrome bc1 complex respiratory unit (M00151)
* Cytochrome c oxidase, prokaryotes (M00155)
* Betaine biosynthesis, choline => betaine (M00555)
* Glycine cleavage system (M00621)
* Isoleucine biosynthesis, threonine => 2-oxobutanoate => isoleucine (M00570)
* F-type ATPase, prokaryotes and chloroplasts (M00157)
* Phosphate acetyltransferase-acetate kinase pathway, acetyl-CoA => acetate (M00579)
* Leucine biosynthesis, 2-oxoisovalerate => 2-oxoisocaproate (M00432)
* Fatty acid biosynthesis, initiation (M00082)
* CAM (Crassulacean acid metabolism), dark (M00168)
* Pyruvate oxidation, pyruvate => acetyl-CoA (M00307)
* Phosphatidylethanolamine (PE) biosynthesis, PA => PS => PE (M00093)
* Arginine biosynthesis, ornithine => arginine (M00844)
* Siroheme biosynthesis, glutamyl-tRNA => siroheme (M00846)
* Lipoic acid biosynthesis, plants and bacteria, octanoyl-ACP => dihydrolipoyl-E2/H (M00881)
* Pyrimidine deoxyribonucleotide biosynthesis, UDP => dTTP (M00938)
* Proline degradation, proline => glutamate (M00970)
* Proline metabolism (M00972)
* Heme biosynthesis, bacteria, glutamyl-tRNA => coproporphyrin III => heme (M00926)
* UDP-GlcNAc biosynthesis, prokaryotes, Fru-6P => UDP-GlcNAc (M00909)
* Pyridoxal phosphate biosynthesis, R5P + glyceraldehyde-3P + glutamine => pyridoxal-P (M00916)
* Menaquinone biosynthesis, futalosine pathway (M00930)
* UDP-MurNAc biosynthesis, Fru-6P => UDP-MurNAc (M00995)
* Ornithine-ammonia cycle (M00978)
* Methylcitrate cycle (M00982)
* GDP-Man biosynthesis, Fru-6P => GDP-Man (M01000)
